UDP-N-acetyl-D-galactosamine biosynthesis II in an organism or community that the file does not name
Subsystem of miBC2022_Anaerocaecibacter_muris_CLA_AA_M11-draft (thh32/MiMiC2), a genome-scale metabolic model of an organism or community that the file does not name. It holds 8 reactions and 4 genes.

reaction | equation | compartment | EC | gene rule | PMID
UDP-N-acetyl-D-glucosamine 4-epimerase | UDP-N-acetylglucosamine <-> UDP-N-acetyl-D-galactosamine | cytosol | 5.1.3.2 | NODE_3_length_262420_cov_459.859973_14001_12997 | -
D-glucosamine-6-phosphate aminohydrolase (ketol isomerizing) | H2O + D-Glucosamine phosphate -> NH3 + D-fructose-6-phosphate | cytosol | 3.5.99.6, 5.3.1.10 | NODE_9_length_69915_cov_456.240528_57701_56982 | -
D-glucose-6-phosphate aldose-ketose-isomerase | D-glucose-6-phosphate <-> D-fructose-6-phosphate | cytosol | 5.3.1.9 | NODE_1_length_400106_cov_444.264081_397449_398777 | -
beta-D-Glucose 6-phosphate ketol-isomerase | beta-D-Glucose 6-phosphate <-> D-fructose-6-phosphate | cytosol | 5.3.1.9 | NODE_1_length_400106_cov_444.264081_397449_398777 | -
N-Acetyl-D-glucosamine 1-phosphate 1,6-phosphomutase | N-Acetyl-D-glucosamine 6-phosphate <-> N-Acetyl-D-glucosamine1-phosphate | cytosol | 5.4.2.3, 2.7.5.2 | NODE_1_length_400106_cov_444.264081_6865_8139 | -
alpha-D-Glucose 6-phosphate ketol-isomerase | D-glucose-6-phosphate <-> beta-D-Glucose 6-phosphate | cytosol | 5.3.1.9 | NODE_1_length_400106_cov_444.264081_397449_398777 | -
D-glucosamine-6-phosphate aminohydrolase (ketol isomerizing) | H2O + D-Glucosamine phosphate -> NH3 + 6-O-phosphonato-beta-D-fructofuranose | cytosol | 3.5.99.6, 5.3.1.10 | NODE_9_length_69915_cov_456.240528_57701_56982 | -
alpha-D-Glucose 6-phosphate ketol-isomerase | 6-O-phosphonato-alpha-D-glucopyranose <-> 6-O-phosphonato-beta-D-fructofuranose | cytosol | 5.3.1.9 | NODE_1_length_400106_cov_444.264081_397449_398777 | -

Genes: NODE_3_length_262420_cov_459.859973_14001_12997, NODE_9_length_69915_cov_456.240528_57701_56982, NODE_1_length_400106_cov_444.264081_397449_398777, NODE_1_length_400106_cov_444.264081_6865_8139